Transport, extracellular in Limosilactobacillus reuteri
Subsystem of Lreu_LR6 (Lactobacillus_reuteri_MM41A_GEM), a genome-scale metabolic model of Limosilactobacillus reuteri. It holds 40 reactions and 23 genes.
The model file names no subsystems; reactions are grouped by the subsystem or pathway that their identifiers have in BiGG, VMH, KEGG or MetaCyc, so a group may be only a fragment of its pathway.

1. 2 Methylbutanal transport  extracellular (2MBALDt)
   2 methylbutyraldehyde [cytosol] <=> 2 methylbutyraldehyde [extracellular space]

2. 4 aminobutyrate reversible transport in via proton symport (ABUTt2r)
   4-Aminobutanoate [extracellular space] + H+ [extracellular space] <=> 4-Aminobutanoate [cytosol] + H+ [cytosol]

3. Acetaldehyde reversible transport (ACALDt)
   Acetaldehyde [extracellular space] <=> Acetaldehyde [cytosol]

4. N-acetyl-D-mannosamine transport via PTS (ACMANApts)
   N-Acetyl-D-mannosamine [extracellular space] + Phosphoenolpyruvate [cytosol] => N-Acetyl-D-mannosamine 6-phosphate [cytosol] + Pyruvate [cytosol]

5. Pyruvate transport in via proton symport (PYRt2)
   H+ [extracellular space] + Pyruvate [extracellular space] <=> H+ [cytosol] + Pyruvate [cytosol]

6. Acetate reversible transport via proton symport (ACt2r)
   Acetate [extracellular space] + H+ [extracellular space] <=> Acetate [cytosol] + H+ [cytosol]

7. adenine transport via proton symport reversible (ADEt2)
   Adenine [default] + H+ [extracellular space] <=> Adenine [cytosol] + H+ [cytosol]
   Genes: DKZ32_09450

8. 2 oxoglutarate reversible transport via symport (AKGt2r)
   2-Oxoglutarate [extracellular space] + H+ [extracellular space] <=> 2-Oxoglutarate [cytosol] + H+ [cytosol]

9. L alanine reversible transport via proton symport (ALAt2r)
   L-Alanine [extracellular space] + H+ [extracellular space] <=> L-Alanine [cytosol] + H+ [cytosol]
   Genes: DKZ32_05745 or LLMG_RS01930_missing

10. L arabinoase extracellular transport (ARAB_Lt)
   L-Arabinose [default] <=> L-Arabinose [cytosol]
   Genes: DKZ32_10100

11. L-arginine transport in via proton symport (ARGt2r)
   L-Arginine [extracellular space] + H+ [extracellular space] => L-Arginine [cytosol] + H+ [cytosol]
   Genes: DKZ32_01160

12. Citrate reversible transport via symport (CITt2r)
   Citrate [extracellular space] + H+ [extracellular space] => Citrate [cytosol] + H+ [cytosol] Closed in the default model.

13. CO2 transporter via diffusion (CO2t)
   CO2 [extracellular space] <=> CO2 [cytosol]

14. cytosine transport inout via proton symporter (CSNt6)
   Cytosine [default] + H+ [extracellular space] <=> Cytosine [cytosol] + H+ [cytosol]
   Genes: DKZ32_09450

15. L cysteine reversible transport via proton symport (CYSt2r)
   L-Cysteine [extracellular space] + H+ [extracellular space] => L-Cysteine [cytosol] + H+ [cytosol]

16. Cobalt transport via ABC system (Coabc)
   ATP [cytosol] + Co2+ [extracellular space] + H2O [cytosol] => ADP [cytosol] + Co2+ [cytosol] + H+ [cytosol] + Phosphate [cytosol]
   Genes: LAR_RS09065_missing or LAR_RS09055_missing or DKZ32_00790 or DKZ32_00795 or LAR_RS09060_missing or DKZ32_00800

17. Ethanol reversible transport (ETOHt)
   Ethanol [extracellular space] <=> Ethanol [cytosol]

18. L fucose transport via proton symport (FUCt)
   L-Fucose [default] + H+ [extracellular space] <=> L-Fucose [default] + H+ [cytosol]
   Genes: DKZ32_03935

19. Glycoaldehydye reversible transport (GCALDt)
   Glycolaldehyde [extracellular space] <=> Glycolaldehyde [cytosol]

20. Glycerol transport via channel (GLYCt)
   Glycerol [extracellular space] => Glycerol [cytosol]
   Genes: LLMG_RS04450_missing or DKZ32_01955 or LLMG_RS11665_missing

21. Glycine reversible transport via proton symport (GLYt2r)
   Glycine [extracellular space] + H+ [extracellular space] <=> Glycine [cytosol] + H+ [cytosol]
   Genes: DKZ32_05745 or LLMG_RS01930_missing

22. Guanine reversible transport via proton symport (GUAt2r)
   Guanine [extracellular space] + H+ [extracellular space] => Guanine [cytosol] + H+ [cytosol]
   Genes: DKZ32_09450 or DKZ32_07065

23. H2O transport via diffusion (H2Ot)
   H2O [extracellular space] <=> H2O [cytosol]

24. Hypoxanthine reversible transport via proton symport (HXANt2r)
   H+ [extracellular space] + Hypoxanthine [extracellular space] => H+ [cytosol] + Hypoxanthine [cytosol]
   Genes: DKZ32_07065

25. lactose transport in/out via proton symport (LCTSt)
   H+ [extracellular space] + Lactose [extracellular space] <=> H+ [cytosol] + Lactose [cytosol]
   Genes: DKZ32_06120 or DKZ32_07330

26. L lysine reversible transport via proton symport (LYSt2r)
   H+ [extracellular space] + L-Lysine [extracellular space] <=> H+ [cytosol] + L-Lysine [cytosol]
   Genes: DKZ32_08850 or LLMG_RS01980_missing

27. L lactate reversible transport via proton symport (L_LACt2r)
   H+ [extracellular space] + L-Lactate [extracellular space] <=> H+ [cytosol] + L-Lactate [cytosol]

28. maltose transport in via proton symport (MALTt2)
   H+ [extracellular space] + Maltose [default] => H+ [cytosol] + Maltose [cytosol]
   Genes: DKZ32_06515

29. melibiose transport in via symport (MELIBt2)
   H+ [extracellular space] + Melibiose [default] => H+ [cytosol] + Melibiose [default]
   Genes: DKZ32_07330

30. L methionine reversible transport via proton symport (METt2r)
   H+ [extracellular space] + L-Methionine [extracellular space] => H+ [cytosol] + L-Methionine [cytosol]

31. Nicotinic acid transport (NACt)
   Nicotinate [extracellular space] => Nicotinate [cytosol]

32. Ammonia reversible transport (NH4t)
   Ammonium [extracellular space] <=> Ammonium [cytosol]
   Genes: LLMG_RS04645_missing

33. NMN permease (NMNP)
   NMN [extracellular space] => NMN [cytosol]
   Genes: DKZ32_08890

34. O2 transport  diffusion (O2t)
   O2 [extracellular space] => O2 [cytosol] Closed in the default model.

35. Orotic acid transport inout via proton symporter (OROATP)
   H+ [extracellular space] + Orotate [extracellular space] <=> H+ [cytosol] + Orotate [cytosol]

36. Phenylacetaldehyde transport  extracellular (PACALDt)
   Phenylacetaldehyde [cytosol] <=> Phenylacetaldehyde [extracellular space]

37. Pantothenate reversible transport via proton symport (PNTOt2)
   H+ [extracellular space] + (R)-Pantothenate [extracellular space] <=> H+ [cytosol] + (R)-Pantothenate [cytosol]

38. Ribose transport in via proton symporter (RIBt2)
   H+ [extracellular space] + D-Ribose [extracellular space] => H+ [cytosol] + D-Ribose [cytosol]

39. Succinate transport via proton symport (SUCCt2r)
   H+ [extracellular space] + Succinate [extracellular space] <=> H+ [cytosol] + Succinate [cytosol]

40. trehalose transport in/out via proton symport (TREt)
   H+ [extracellular space] + Trehalose [extracellular space] <=> H+ [cytosol] + Trehalose [cytosol]
   Genes: DKZ32_06515